e_coli_core_tomek (Patrickens/sbmfi_public): glycerol degradation I
Organism: Escherichia coli str. K-12 substr. MG1655
1 reaction.
The model file names no subsystems; reactions are grouped by the subsystem or pathway that their identifiers have in BiGG, VMH, KEGG or MetaCyc, so a group may be only a fragment of its pathway.

Boundary reactions, extracellular space, closed by default: Glycerol.